Lactobacillus silagei JCM 19001 (Tjmoutinho/Lactobacillus): Pentose phosphate pathway
Organism: Secundilactobacillus silagei JCM 19001
16 reactions and 31 genes.
The model file names no subsystems; reactions are grouped by the subsystem or pathway that their identifiers have in BiGG, VMH, KEGG or MetaCyc, so a group may be only a fragment of its pathway.

reaction | equation | compartment | EC | gene rule | PMID
ATP:D-ribose 5-phosphotransferase | ATP + D-Ribose <-> ADP + H+ + ribose-5-phosphate | cytosol | 2.7.1.15 | 1302250_._3_._peg_._1204 or 1302250_._3_._peg_._1504 | -
ATP:D-ribose-5-phosphate diphosphotransferase | ATP + ribose-5-phosphate <-> AMP + H+ + PRPP | cytosol | 2.7.6.1 | 1302250_._3_._peg_._1411 or 1302250_._3_._peg_._3441 or 1302250_._3_._peg_._3442 | -
Sedoheptulose-7-phosphate:D-glyceraldehyde-3-phosphate glycolaldehyde transferase | Glyceraldehyde3-phosphate + Sedoheptulose7-phosphate <-> ribose-5-phosphate + D-Xylulose5-phosphate | cytosol | 2.2.1.1 | 1302250_._3_._peg_._2585 or 1302250_._3_._peg_._2586 or 1302250_._3_._peg_._2600 or 1302250_._3_._peg_._2601 or 1302250_._3_._peg_._2602 | -
D-Ribose 1,5-phosphomutase | Ribose 1-phosphate <-> ribose-5-phosphate | cytosol | 5.4.2.2, 5.4.2.7 | 1302250_._3_._peg_._3026 or 1302250_._3_._peg_._1039 | -
D-Ribulose-5-phosphate 3-epimerase | D-Ribulose5-phosphate <-> D-Xylulose5-phosphate | cytosol | 5.1.3.1 | 1302250_._3_._peg_._3291 or 1302250_._3_._peg_._3292 | -
D-Xylulose 5-phosphate D-glyceraldehyde-3-phosphate-lyase (adding phosphate; acetyl-phosphate-forming) | Phosphate + D-Xylulose5-phosphate -> H2O + Glyceraldehyde3-phosphate + Acetylphosphate | cytosol | 4.1.2.22, 4.1.2.9 | 1302250_._3_._peg_._1198 or 1302250_._3_._peg_._1199 or 1302250_._3_._peg_._2923 | -
sedoheptulose-7-phosphate:D-glyceraldehyde-3-phosphate glyceronetransferase | Glyceraldehyde3-phosphate + Sedoheptulose7-phosphate <-> D-fructose-6-phosphate + D-Erythrose4-phosphate | cytosol | 2.2.1.2 | 1302250_._3_._peg_._2587 or 1302250_._3_._peg_._2588 | -
2-deoxy-D-ribose-5-phosphate acetaldehyde-lyase (D-glyceraldehyde-3-phosphate-forming) | deoxyribose-5-phosphate <-> Acetaldehyde + Glyceraldehyde3-phosphate | cytosol | 4.1.2.4 | 1302250_._3_._peg_._3025 | -
ATP:2-dehydro-3-deoxy-D-gluconate 6-phosphotransferase | ATP + 2-keto-3-deoxygluconate <-> ADP + H+ + 2-Keto-3-deoxy-6-phosphogluconate | cytosol | 2.7.1.178, 2.7.1.45 | 1302250_._3_._peg_._1498 | -
ATP:(R)-glycerate 2-phosphotransferase | ATP + Glycerate <-> ADP + H+ + 2-Phospho-D-glycerate | cytosol | 2.7.1.-, 2.7.1.165, 2.7.1.31 | 1302250_._3_._peg_._3040 | -
2-Deoxy-D-ribose 1-phosphate 1,5-phosphomutase | deoxyribose-1-phosphate <-> deoxyribose-5-phosphate | cytosol | 5.4.2.7 | 1302250_._3_._peg_._3026 | -
Deoxyribokinase | ADP + H+ + deoxyribose-5-phosphate <-> ATP + Thyminose | cytosol | 2.7.1.15 | 1302250_._3_._peg_._1204 or 1302250_._3_._peg_._1504 | -
ATP:D-Gluconate 6-phosphotransferase | ATP + GLCN <-> ADP + H+ + 6-Phospho-D-gluconate | cytosol | 2.7.1.12 | (1302250_._3_._peg_._2841 or 1302250_._3_._peg_._2842 or 1302250_._3_._peg_._2843) or (1302250_._3_._peg_._2841 or 1302250_._3_._peg_._2842 or 1302250_._3_._peg_._2843) | -
6-Phospho-D-gluconate:NADP+ 2-oxidoreductase (decarboxylating) | NADP + 6-Phospho-D-gluconate -> NADPH + CO2 + D-Ribulose5-phosphate | cytosol | 1.1.1.351, 1.1.1.44 | 1302250_._3_._peg_._1277 or 1302250_._3_._peg_._1278 or 1302250_._3_._peg_._3048 | -
beta-D-Glucose-6-phosphate:NADP+ 1-oxoreductase | NADP + beta-D-Glucose 6-phosphate <-> NADPH + H+ + 6-phospho-D-glucono-1-5-lactone | cytosol | 1.1.1.49 | 1302250_._3_._peg_._1272 | -
6-Phospho-D-glucono-1,5-lactone lactonohydrolase | H2O + 6-phospho-D-glucono-1-5-lactone -> H+ + 6-Phospho-D-gluconate | cytosol | 3.1.1.31 | 1302250_._3_._peg_._137 or 1302250_._3_._peg_._138 | -

Genes: 1302250_._3_._peg_._1204, 1302250_._3_._peg_._1504, 1302250_._3_._peg_._1498, 1302250_._3_._peg_._3291, 1302250_._3_._peg_._3292, 1302250_._3_._peg_._3040, 1302250_._3_._peg_._137, 1302250_._3_._peg_._138, 1302250_._3_._peg_._2587, 1302250_._3_._peg_._2588, 1302250_._3_._peg_._3026, 1302250_._3_._peg_._3025, 1302250_._3_._peg_._1411, 1302250_._3_._peg_._3441, 1302250_._3_._peg_._3442, 1302250_._3_._peg_._1277, 1302250_._3_._peg_._1278, 1302250_._3_._peg_._3048, 1302250_._3_._peg_._1198, 1302250_._3_._peg_._1199, 1302250_._3_._peg_._2923, 1302250_._3_._peg_._2585, 1302250_._3_._peg_._2586, 1302250_._3_._peg_._2600, 1302250_._3_._peg_._2601, 1302250_._3_._peg_._2602, 1302250_._3_._peg_._2841, 1302250_._3_._peg_._2842, 1302250_._3_._peg_._2843, 1302250_._3_._peg_._1272, 1302250_._3_._peg_._1039